One subsystem of Mergem of CHO translated to metanetx (mergem v1.1.0) (natJimenez/eukaryo_methods), a genome-scale metabolic model of an organism or community that the file does not name: 7 reactions and 818 genes (part 4 of 4).

(continued) or gp_EGW__ZERO____TWO____TWO____ZERO____FIVE______FOUR____SIX______ONE__ or gp_EGW__ZERO____SEVEN____ZERO____ONE____THREE______FOUR____SIX______ONE__ or gp_EGV__NINE____ONE____NINE____SEVEN____FIVE______FOUR____SIX______ONE__ or gp_EGW__ONE____FOUR____ZERO____EIGHT____ONE______FOUR____SIX______ONE__ or gp_EGV__NINE____FIVE____THREE____ONE____SEVEN______FOUR____SIX______ONE__ or gp_EGW__ZERO____EIGHT____ZERO____FOUR____THREE______FOUR____SIX______ONE__ or gp_EGW__ONE____THREE____SEVEN____SIX____TWO______FOUR____SIX______ONE__ or gp_EGW__ONE____TWO____TWO____ONE____ONE______FOUR____SIX______ONE__ or gp_EGW__ZERO____ONE____FIVE____ZERO____TWO______FOUR____SIX______ONE__ or gp_EGV__NINE____SEVEN____ONE____FIVE____FIVE______FOUR____SIX______ONE__ or gp_EGW__ONE____ZERO____EIGHT____SIX____SIX______FOUR____SIX______ONE__ or gp_EGW__ZERO____ZERO____TWO____TWO____ZERO______FOUR____SIX______ONE__ or gp_EGW__ZERO____NINE____FOUR____THREE____SIX______FOUR____SIX______ONE__ or gp_EGW__ZERO____FIVE____FOUR____TWO____FOUR______FOUR____SIX______ONE__ or gp_EGW__ZERO____ONE____FOUR____NINE____FOUR______FOUR____SIX______ONE__ or gp_EGW__ONE____TWO____SEVEN____EIGHT____ONE______FOUR____SIX______ONE__ or gp_EGV__NINE____SEVEN____EIGHT____EIGHT____THREE______FOUR____SIX______ONE__ or gp_EGW__ZERO____EIGHT____SEVEN____FOUR____NINE______FOUR____SIX______ONE__ or gp_EGV__NINE____EIGHT____THREE____SIX____TWO______FOUR____SIX______ONE__ or gp_EGV__NINE____TWO____SIX____NINE____SIX______FOUR____SIX______ONE__ or gp_EGW__ZERO____FOUR____NINE____NINE____SEVEN______FOUR____SIX______ONE__ or gp_EGV__NINE____SIX____SIX____FIVE____ZERO______FOUR____SIX______ONE__ or gp_EGV__NINE____SIX____THREE____THREE____ZERO______FOUR____SIX______ONE__ or gp_EGW__ZERO____EIGHT____FIVE____TWO____TWO______FOUR____SIX______ONE__ or gp_EGW__ONE____TWO____SEVEN____TWO____THREE______FOUR____SIX______ONE__ or gp_EGW__ZERO____FIVE____SEVEN____ZERO____SEVEN______FOUR____SIX______ONE__ or gp_EGW__ZERO____ZERO____TWO____NINE____SEVEN______FOUR____SIX______ONE__ or gp_EGV__NINE____FIVE____ZERO____ONE____FIVE______FOUR____SIX______ONE__ or gp_EGW__ZERO____NINE____SEVEN____FIVE____SEVEN______FOUR____SIX______ONE__ or gp_EGW__ZERO____SIX____NINE____FOUR____ZERO______FOUR____SIX______ONE__ or gp_EGV__NINE____FOUR____EIGHT____FIVE____EIGHT______FOUR____SIX______ONE__ or gp_EGW__ONE____TWO____THREE____EIGHT____FOUR______FOUR____SIX______ONE__ or gp_EGW__ONE____TWO____ZERO____FIVE____FIVE______FOUR____SIX______ONE__ or gp_EGW__ZERO____SEVEN____SIX____FOUR____FIVE______FOUR____SIX______ONE__ or gp_EGW__ZERO____SEVEN____ONE____FOUR____THREE______FOUR____SIX______ONE__ or gp_EGW__ZERO____ZERO____NINE____FOUR____FIVE______FOUR____SIX______ONE__ or gp_EGW__ZERO____FIVE____SEVEN____TWO____SEVEN______FOUR____SIX______ONE__ or gp_EGW__ONE____ZERO____TWO____THREE____FIVE______FOUR____SIX______ONE__ or gp_EGW__ZERO____SEVEN____ONE____ZERO____ZERO______FOUR____SIX______ONE__ or gp_EGV__NINE____ONE____EIGHT____THREE____SIX______FOUR____SIX______ONE__ or gp_EGW__ONE____TWO____TWO____SIX____SEVEN______FOUR____SIX______ONE__ or gp_EGW__ZERO____ONE____FOUR____THREE____FOUR______FOUR____SIX______ONE__ or gp_EGV__NINE____FIVE____ZERO____EIGHT____THREE______FOUR____SIX______ONE__ or gp_EGW__ZERO____SEVEN____SIX____FIVE____SEVEN______FOUR____SIX______ONE__ or gp_EGW__ZERO____SEVEN____FIVE____SIX____ONE______FOUR____SIX______ONE__ or gp_EGW__ONE____ZERO____THREE____NINE____NINE______FOUR____SIX______ONE__ or gp_EGV__NINE____SIX____TWO____EIGHT____EIGHT______FOUR____SIX______ONE__ or gp_EGV__NINE____NINE____THREE____FOUR____EIGHT______FOUR____SIX______ONE__ or gp_EGW__ZERO____ONE____NINE____EIGHT____FOUR______FOUR____SIX______ONE__ or gp_EGV__NINE____ONE____SEVEN____SEVEN____THREE______FOUR____SIX______ONE__ or gp_EGW__ZERO____TWO____SIX____EIGHT____ZERO______FOUR____SIX______ONE__ or gp_EGV__NINE____EIGHT____ONE____SIX____THREE______FOUR____SIX______ONE__ or gp_EGW__ZERO____NINE____TWO____SEVEN____ZERO______FOUR____SIX______ONE__ or gp_EGV__NINE____FIVE____ONE____SIX____TWO______FOUR____SIX______ONE__ or gp_EGW__ONE____FOUR____THREE____FOUR____FIVE______FOUR____SIX______ONE__ or gp_EGW__ZERO____SIX____FIVE____NINE____SIX______FOUR____SIX______ONE__ or gp_EGW__ONE____FOUR____EIGHT____ONE____ONE______FOUR____SIX______ONE__ or gp_EGV__NINE____TWO____EIGHT____NINE____TWO______FOUR____SIX______ONE__ or gp_EGW__ONE____TWO____THREE____EIGHT____TWO______FOUR____SIX______ONE__ or gp_EGV__NINE____FIVE____FIVE____NINE____THREE______FOUR____SIX______ONE__ or gp_EGV__NINE____SIX____NINE____FOUR____FOUR______FOUR____SIX______ONE__ or gp_EGV__NINE____NINE____EIGHT____SIX____TWO______FOUR____SIX______ONE__ or gp_EGW__ONE____ONE____EIGHT____TWO____ONE______FOUR____SIX______ONE__ or gp_EGW__ZERO____ONE____SEVEN____SIX____FIVE______FOUR____SIX______ONE__ or gp_EGV__NINE____FIVE____SIX____TWO____SEVEN______FOUR____SIX______ONE__ or gp_EGV__NINE____EIGHT____SIX____SIX____ONE______FOUR____SIX______ONE__ or gp_EGW__ZERO____EIGHT____EIGHT____EIGHT____SEVEN______FOUR____SIX______ONE__ or gp_EGW__ZERO____FIVE____EIGHT____EIGHT____ONE______FOUR____SIX______ONE__ or gp_EGV__NINE____EIGHT____ZERO____ONE____FIVE______FOUR____SIX______ONE__ or gp_EGW__ZERO____EIGHT____SIX____FOUR____ONE______FOUR____SIX______ONE__ or gp_EGV__NINE____SIX____NINE____FOUR____FIVE______FOUR____SIX______ONE__ or gp_EGW__ZERO____FOUR____ONE____SIX____NINE______FOUR____SIX______ONE__ or gp_EGW__ZERO____FOUR____FIVE____ZERO____EIGHT______FOUR____SIX______ONE__ or gp_EGW__ZERO____SEVEN____ONE____FIVE____FIVE______FOUR____SIX______ONE__ or gp_EGW__ONE____ONE____ZERO____EIGHT____THREE______FOUR____SIX______ONE__ or gp_EGW__ONE____ONE____FIVE____SEVEN____FIVE______FOUR____SIX______ONE__ or gp_EGV__NINE____FIVE____ONE____ZERO____FIVE______FOUR____SIX______ONE__ or gp_EGV__NINE____SIX____FIVE____EIGHT____FOUR______FOUR____SIX______ONE__ or gp_EGW__ONE____ONE____TWO____FIVE____FOUR______FOUR____SIX______ONE__ or gp_EGW__ZERO____FOUR____TWO____ONE____FOUR______FOUR____SIX______ONE__ or gp_EGW__ZERO____THREE____FIVE____TWO____NINE______FOUR____SIX______ONE__ or gp_EGW__ONE____ZERO____SEVEN____THREE____EIGHT______FOUR____SIX______ONE__ or gp_EGW__ZERO____EIGHT____TWO____SEVEN____SIX______FOUR____SIX______ONE__ or gp_EGW__ZERO____FIVE____EIGHT____SEVEN____NINE______FOUR____SIX______ONE__ or gp_EGV__NINE____SEVEN____EIGHT____SIX____ONE______FOUR____SIX______ONE__ or gp_EGV__NINE____EIGHT____THREE____NINE____EIGHT______FOUR____SIX______ONE__ or gp_EGW__ONE____ZERO____FOUR____ZERO____FIVE______FOUR____SIX______ONE__ or gp_EGW__ZERO____ZERO____THREE____THREE____NINE______FOUR____SIX______ONE__ or gp_EGV__NINE____EIGHT____THREE____THREE____NINE______FOUR____SIX______ONE__ or gp_EGW__ONE____FIVE____THREE____ZERO____FIVE______FOUR____SIX______ONE__ or gp_EGW__ZERO____FIVE____SIX____ONE____NINE______FOUR____SIX______ONE__ or gp_EGW__ZERO____TWO____NINE____ZERO____THREE______FOUR____SIX______ONE__ or gp_EGW__ZERO____FOUR____ONE____THREE____NINE______FOUR____SIX______ONE__ or gp_EGV__NINE____NINE____ZERO____FOUR____ONE______FOUR____SIX______ONE__ or gp_EGW__ONE____FIVE____TWO____NINE____SIX______FOUR____SIX______ONE__ or gp_EGW__ZERO____SEVEN____ONE____EIGHT____FOUR______FOUR____SIX______ONE__ or gp_EGV__NINE____FIVE____TWO____SEVEN____SEVEN______FOUR____SIX______ONE__ or gp_EGW__ZERO____EIGHT____FOUR____THREE____FIVE______FOUR____SIX______ONE__ or gp_EGW__ZERO____FIVE____EIGHT____ZERO____TWO______FOUR____SIX______ONE__ or gp_EGV__NINE____NINE____NINE____ONE____SIX______FOUR____SIX______ONE__ or gp_EGW__ZERO____SEVEN____TWO____FIVE____FIVE______FOUR____SIX______ONE__ or gp_EGW__ONE____FOUR____ZERO____SIX____TWO______FOUR____SIX______ONE__ or gp_EGW__ONE____ONE____FIVE____ZERO____SIX______FOUR____SIX______ONE__ or gp_EGW__ZERO____FIVE____SIX____NINE____ONE______FOUR____SIX______ONE__ or gp_EGW__ONE____FOUR____ONE____SEVEN____ONE______FOUR____SIX______ONE__ or gp_EGW__ZERO____EIGHT____NINE____SEVEN____ONE______FOUR____SIX______ONE__ or gp_EGV__NINE____EIGHT____SEVEN____ZERO____FIVE______FOUR____SIX______ONE__ or gp_EGW__ONE____ONE____TWO____ZERO____ZERO______FOUR____SIX______ONE__ or gp_EGW__ZERO____FOUR____SIX____THREE____ZERO______FOUR____SIX______ONE__ or gp_EGW__ONE____FOUR____FOUR____ONE____ZERO______FOUR____SIX______ONE__ or gp_EGW__ONE____FOUR____ZERO____ONE____SEVEN______FOUR____SIX______ONE__ or gp_EGV__NINE____FIVE____FIVE____SIX____FOUR______FOUR____SIX______ONE__ or gp_EGW__ZERO____ZERO____SIX____SEVEN____SEVEN______FOUR____SIX______ONE__ or gp_EGV__NINE____TWO____NINE____EIGHT____TWO______FOUR____SIX______ONE__ or gp_EGW__ZERO____NINE____FOUR____SIX____FIVE______FOUR____SIX______ONE__ or gp_EGW__ONE____ZERO____EIGHT____SIX____NINE______FOUR____SIX______ONE__ or gp_EGW__ZERO____ZERO____ONE____FOUR____SIX______FOUR____SIX______ONE__ or gp_EGW__ZERO____EIGHT____FIVE____THREE____SEVEN______FOUR____SIX______ONE__ or gp_EGW__ONE____FOUR____FIVE____FOUR____FOUR______FOUR____SIX______ONE__ or gp_EGW__ZERO____ZERO____FIVE____SIX____FIVE______FOUR____SIX______ONE__ or gp_EGW__ZERO____NINE____TWO____TWO____NINE______FOUR____SIX______ONE__ or gp_EGV__NINE____SEVEN____THREE____NINE____THREE______FOUR____SIX______ONE__ or gp_EGV__NINE____ONE____TWO____FIVE____EIGHT______FOUR____SIX______ONE__ or gp_EGW__ONE____ZERO____ZERO____ONE____EIGHT______FOUR____SIX______ONE__ or gp_EGW__ZERO____SEVEN____FIVE____NINE____EIGHT______FOUR____SIX______ONE__ or gp_EGW__ZERO____ZERO____ONE____FOUR____ZERO______FOUR____SIX______ONE__ or gp_EGV__NINE____ONE____FOUR____SEVEN____SIX______FOUR____SIX______ONE__ or gp_EGW__ZERO____FOUR____TWO____SEVEN____EIGHT______FOUR____SIX______ONE__ or gp_EGW__ZERO____SEVEN____FIVE____FIVE____ZERO______FOUR____SIX______ONE__ or gp_EGW__ZERO____SEVEN____SEVEN____THREE____ONE______FOUR____SIX______ONE__ or gp_EGW__ZERO____SIX____SIX____ONE____FOUR______FOUR____SIX______ONE__ or gp_EGW__ZERO____SIX____SEVEN____NINE____ZERO______FOUR____SIX______ONE__ or gp_EGW__ZERO____NINE____ZERO____ONE____SEVEN______FOUR____SIX______ONE__ or gp_EGW__ZERO____EIGHT____FOUR____NINE____SEVEN______FOUR____SIX______ONE__ or gp_EGW__ZERO____ZERO____TWO____THREE____ONE______FOUR____SIX______ONE__ or gp_EGV__NINE____FIVE____SIX____SIX____NINE______FOUR____SIX______ONE__ or gp_EGV__NINE____FOUR____SEVEN____NINE____ONE______FOUR____SIX______ONE__ or gp_EGW__ZERO____TWO____NINE____ZERO____FIVE______FOUR____SIX______ONE__ or gp_EGW__ZERO____TWO____FIVE____FOUR____THREE______FOUR____SIX______ONE__ or gp_EGW__ZERO____THREE____THREE____SEVEN____TWO______FOUR____SIX______ONE__ or gp_EGW__ZERO____ZERO____SIX____SEVEN____SIX______FOUR____SIX______ONE__ or gp_EGW__ZERO____EIGHT____EIGHT____THREE____SIX______FOUR____SIX______ONE__ or gp_EGV__NINE____SIX____TWO____FOUR____SEVEN______FOUR____SIX______ONE__ or gp_EGV__NINE____THREE____EIGHT____SEVEN____SEVEN______FOUR____SIX______ONE__ or gp_EGW__ZERO____NINE____EIGHT____EIGHT____THREE______FOUR____SIX______ONE__ or gp_EGW__ONE____ZERO____SIX____ONE____NINE______FOUR____SIX______ONE__ or gp_EGW__ONE____THREE____ONE____ZERO____SIX______FOUR____SIX______ONE__ or gp_EGW__ONE____ONE____SIX____TWO____ONE______FOUR____SIX______ONE__ or gp_EGV__NINE____EIGHT____NINE____SEVEN____FIVE______FOUR____SIX______ONE__ or gp_EGW__ONE____ZERO____ONE____EIGHT____TWO______FOUR____SIX______ONE__ or gp_EGW__ZERO____FOUR____FIVE____FOUR____ONE______FOUR____SIX______ONE__ or gp_EGV__NINE____THREE____SIX____TWO____SIX______FOUR____SIX______ONE__ or gp_EGV__NINE____FIVE____EIGHT____THREE____ONE______FOUR____SIX______ONE__ or gp_EGW__ZERO____SIX____NINE____NINE____TWO______FOUR____SIX______ONE__ or gp_EGV__NINE____FIVE____SEVEN____EIGHT____EIGHT______FOUR____SIX______ONE__ or gp_EGW__ZERO____SIX____EIGHT____FOUR____TWO______FOUR____SIX______ONE__ or gp_EGW__ONE____FOUR____FIVE____SEVEN____ZERO______FOUR____SIX______ONE__ or gp_EGW__ZERO____FIVE____SEVEN____NINE____SEVEN______FOUR____SIX______ONE__ or gp_EGV__NINE____SEVEN____ZERO____SIX____ZERO______FOUR____SIX______ONE__ or gp_EGV__NINE____FOUR____FOUR____FIVE____FIVE______FOUR____SIX______ONE__ or gp_EGW__ONE____TWO____SIX____EIGHT____EIGHT______FOUR____SIX______ONE__ or gp_EGV__NINE____NINE____FOUR____EIGHT____NINE______FOUR____SIX______ONE__ or gp_EGV__NINE____THREE____ONE____TWO____TWO______FOUR____SIX______ONE__ or gp_EGW__ZERO____THREE____SEVEN____ZERO____SEVEN______FOUR____SIX______ONE__ or gp_EGW__ZERO____SEVEN____SIX____FOUR____SIX______FOUR____SIX______ONE__ or gp_EGW__ONE____FOUR____ONE____FIVE____ONE______FOUR____SIX______ONE__ or gp_EGW__ZERO____EIGHT____ONE____NINE____SEVEN______FOUR____SIX______ONE__ or gp_EGW__ZERO____THREE____FIVE____THREE____ZERO______FOUR____SIX______ONE__ or gp_EGV__NINE____FIVE____TWO____NINE____SEVEN______FOUR____SIX______ONE__ or gp_EGW__ZERO____SIX____SIX____FOUR____SEVEN______FOUR____SIX______ONE__ or gp_EGW__ZERO____ONE____TWO____TWO____SEVEN______FOUR____SIX______ONE__ or gp_EGW__ONE____ZERO____FOUR____ONE____FOUR______FOUR____SIX______ONE__ or gp_EGV__NINE____FOUR____EIGHT____EIGHT____EIGHT______FOUR____SIX______ONE__ or gp_EGV__NINE____EIGHT____NINE____ZERO____SEVEN______FOUR____SIX______ONE__ or gp_EGV__NINE____EIGHT____ONE____TWO____SIX______FOUR____SIX______ONE__ or gp_EGW__ONE____ONE____FOUR____EIGHT____SIX______FOUR____SIX______ONE__ or gp_EGW__ZERO____FIVE____THREE____FOUR____THREE______FOUR____SIX______ONE__ or gp_EGV__NINE____NINE____NINE____SIX____ONE______FOUR____SIX______ONE__ or gp_EGW__ONE____THREE____FOUR____ZERO____EIGHT______FOUR____SIX______ONE__ or gp_EGV__NINE____SEVEN____SEVEN____SIX____TWO______FOUR____SIX______ONE__ or gp_EGW__ZERO____FOUR____SIX____FIVE____FIVE______FOUR____SIX______ONE__ or gp_EGW__ONE____TWO____EIGHT____EIGHT____SEVEN______FOUR____SIX______ONE__ or gp_EGW__ONE____THREE____SEVEN____SEVEN____THREE______FOUR____SIX______ONE__ or gp_EGW__ZERO____THREE____ZERO____SIX____TWO______FOUR____SIX______ONE__ or gp_EGV__NINE____FIVE____NINE____NINE____SIX______FOUR____SIX______ONE__ or gp_EGW__ZERO____NINE____FOUR____SEVEN____ONE______FOUR____SIX______ONE__ or gp_EGV__NINE____ONE____TWO____SEVEN____FOUR______FOUR____SIX______ONE__ or gp_EGW__ONE____FIVE____ZERO____FIVE____SEVEN______FOUR____SIX______ONE__ or gp_EGW__ZERO____THREE____ZERO____ONE____TWO______FOUR____SIX______ONE__ or gp_EGV__NINE____TWO____FIVE____SIX____SIX______FOUR____SIX______ONE__ or gp_EGW__ZERO____EIGHT____FIVE____TWO____FOUR______FOUR____SIX______ONE__ or gp_EGW__ZERO____THREE____ZERO____SEVEN____SEVEN______FOUR____SIX______ONE__ or gp_EGV__NINE____FOUR____SIX____ONE____THREE______FOUR____SIX______ONE__ or gp_EGV__NINE____THREE____EIGHT____ONE____NINE______FOUR____SIX______ONE__ or gp_EGW__ONE____FOUR____SIX____SIX____FOUR______FOUR____SIX______ONE__ or gp_EGW__ONE____ZERO____NINE____EIGHT____ZERO______FOUR____SIX______ONE__ or gp_EGV__NINE____FOUR____SIX____TWO____SIX______FOUR____SIX______ONE__ or gp_EGW__ONE____FOUR____THREE____TWO____NINE______FOUR____SIX______ONE__ or gp_EGV__NINE____THREE____FIVE____ZERO____FIVE______FOUR____SIX______ONE__ or gp_EGV__NINE____NINE____TWO____THREE____EIGHT______FOUR____SIX______ONE__ or gp_EGW__ZERO____SIX____EIGHT____TWO____THREE______FOUR____SIX______ONE__ or gp_EGW__ONE____ZERO____SEVEN____SIX____FOUR______FOUR____SIX______ONE__ or gp_EGV__NINE____FOUR____THREE____SEVEN____TWO______FOUR____SIX______ONE__ or gp_EGW__ONE____ZERO____THREE____THREE____TWO______FOUR____SIX______ONE__ or gp_EGV__NINE____THREE____SEVEN____NINE____ZERO______FOUR____SIX______ONE__ or gp_EGW__ONE____ONE____SEVEN____NINE____THREE______FOUR____SIX______ONE__ or gp_EGV__NINE____THREE____FIVE____NINE____TWO______FOUR____SIX______ONE__ or gp_EGW__ZERO____FIVE____FOUR____NINE____FOUR______FOUR____SIX______ONE__ or gp_EGV__NINE____ONE____SEVEN____EIGHT____EIGHT______FOUR____SIX______ONE__ or gp_EGV__NINE____SEVEN____NINE____TWO____EIGHT______FOUR____SIX______ONE__ or gp_EGW__ZERO____THREE____FOUR____FOUR____ZERO______FOUR____SIX______ONE__ or gp_EGV__NINE____TWO____SIX____NINE____ONE______FOUR____SIX______ONE__ or gp_EGW__ZERO____FOUR____NINE____EIGHT____ZERO______FOUR____SIX______ONE__ or gp_EGW__ZERO____SEVEN____FOUR____NINE____ZERO______FOUR____SIX______ONE__ or gp_EGW__ZERO____ZERO____TWO____EIGHT____ONE______FOUR____SIX______ONE__ or gp_EGV__NINE____FOUR____FOUR____THREE____SEVEN______FOUR____SIX______ONE__ or gp_EGW__ZERO____SEVEN____EIGHT____NINE____ZERO______FOUR____SIX______ONE__ or gp_EGV__NINE____FIVE____FIVE____TWO____SIX______FOUR____SIX______ONE__ or gp_EGV__NINE____FIVE____EIGHT____THREE____NINE______FOUR____SIX______ONE__ or gp_EGW__ONE____ONE____ZERO____SEVEN____FOUR______FOUR____SIX______ONE__ or gp_EGV__NINE____TWO____ONE____FOUR____SEVEN______FOUR____SIX______ONE__ or gp_EGW__ONE____ONE____EIGHT____SEVEN____ZERO______FOUR____SIX______ONE__ or gp_EGW__ZERO____FIVE____SIX____SIX____ONE______FOUR____SIX______ONE__ or gp_EGW__ONE____ONE____TWO____THREE____NINE______FOUR____SIX______ONE__ or gp_EGW__ZERO____FOUR____EIGHT____FOUR____SIX______FOUR____SIX______ONE__ or gp_EGW__ONE____ZERO____ZERO____ONE____NINE______FOUR____SIX______ONE__ or gp_EGW__ONE____ZERO____ONE____ZERO____ZERO______FOUR____SIX______ONE__ or gp_EGV__NINE____FIVE____THREE____FIVE____FOUR______FOUR____SIX______ONE__ or gp_EGW__ONE____ZERO____NINE____TWO____THREE______FOUR____SIX______ONE__ or gp_EGV__NINE____FIVE____SIX____TWO____FIVE______FOUR____SIX______ONE__ or gp_EGW__ONE____ZERO____EIGHT____FIVE____EIGHT______FOUR____SIX______ONE__ or gp_EGW__ONE____FOUR____NINE____EIGHT____FOUR______FOUR____SIX______ONE__ or gp_EGV__NINE____THREE____EIGHT____TWO____FIVE______FOUR____SIX______ONE__ or gp_EGV__NINE____EIGHT____NINE____EIGHT____SEVEN______FOUR____SIX______ONE__ or gp_EGW__ONE____FOUR____NINE____FIVE____NINE______FOUR____SIX______ONE__ or gp_EGW__ZERO____THREE____NINE____FOUR____EIGHT______FOUR____SIX______ONE__ or gp_EGV__NINE____SIX____EIGHT____ONE____FIVE______FOUR____SIX______ONE__ or gp_EGW__ZERO____ZERO____TWO____ONE____ONE______FOUR____SIX______ONE__ or gp_EGW__ONE____THREE____ONE____EIGHT____FIVE______FOUR____SIX______ONE__ or gp_EGV__NINE____ONE____THREE____EIGHT____FOUR______FOUR____SIX______ONE__ or gp_EGV__NINE____EIGHT____EIGHT____SIX____TWO______FOUR____SIX______ONE__ or gp_EGW__ONE____FOUR____FIVE____FOUR____NINE______FOUR____SIX______ONE__ or gp_EGW__ZERO____FOUR____EIGHT____FIVE____ZERO______FOUR____SIX______ONE__ or gp_EGW__ZERO____FOUR____TWO____SEVEN____ZERO______FOUR____SIX______ONE__ or gp_EGW__ONE____TWO____SEVEN____EIGHT____ZERO______FOUR____SIX______ONE__ or gp_EGW__ZERO____EIGHT____TWO____FOUR____NINE______FOUR____SIX______ONE__ or gp_EGV__NINE____FOUR____EIGHT____FIVE____SIX______FOUR____SIX______ONE__ or gp_EGV__NINE____THREE____EIGHT____EIGHT____TWO______FOUR____SIX______ONE__ or gp_EGW__ZERO____EIGHT____NINE____ONE____TWO______FOUR____SIX______ONE__ or gp_EGW__ONE____ONE____ONE____NINE____NINE______FOUR____SIX______ONE__ or gp_EGW__ZERO____NINE____SEVEN____SEVEN____SEVEN______FOUR____SIX______ONE__ or gp_EGW__ZERO____NINE____FIVE____ONE____FOUR______FOUR____SIX______ONE__ or gp_EGW__ONE____THREE____THREE____ZERO____SIX______FOUR____SIX______ONE__ or gp_EGW__ZERO____SEVEN____FOUR____FIVE____FOUR______FOUR____SIX______ONE__ or gp_EGW__ZERO____ZERO____ZERO____FOUR____EIGHT______FOUR____SIX______ONE__ or gp_EGW__ZERO____ZERO____SEVEN____FOUR____ONE______FOUR____SIX______ONE__ or gp_EGW__ZERO____THREE____ZERO____SIX____THREE______FOUR____SIX______ONE__ or gp_EGW__ZERO____THREE____ZERO____NINE____TWO______FOUR____SIX______ONE__ or gp_EGW__ONE____ZERO____EIGHT____SIX____SEVEN______FOUR____SIX______ONE__ or gp_EGV__NINE____TWO____ONE____ZERO____FOUR______FOUR____SIX______ONE__ or gp_EGW__ONE____ZERO____TWO____TWO____SIX______FOUR____SIX______ONE__ or gp_EGW__ZERO____SIX____ONE____NINE____ZERO______FOUR____SIX______ONE__ or gp_EGV__NINE____SIX____SEVEN____TWO____NINE______FOUR____SIX______ONE__ or gp_EGW__ONE____FOUR____NINE____FIVE____FOUR______FOUR____SIX______ONE__ or gp_EGW__ZERO____TWO____FOUR____NINE____EIGHT______FOUR____SIX______ONE__ or gp_EGW__ONE____THREE____FIVE____ONE____THREE______FOUR____SIX______ONE__ or gp_EGW__ZERO____TWO____ONE____TWO____THREE______FOUR____SIX______ONE__ or gp_EGV__NINE____NINE____ZERO____EIGHT____TWO______FOUR____SIX______ONE__ or gp_EGV__NINE____SEVEN____THREE____NINE____FOUR______FOUR____SIX______ONE__ or gp_EGW__ZERO____NINE____ZERO____NINE____ZERO______FOUR____SIX______ONE__ or gp_EGV__NINE____EIGHT____NINE____THREE____SEVEN______FOUR____SIX______ONE__ or gp_EGW__ZERO____TWO____ONE____NINE____NINE______FOUR____SIX______ONE__ or gp_EGW__ZERO____EIGHT____ZERO____FOUR____FOUR______FOUR____SIX______ONE__ or gp_EGV__NINE____EIGHT____ONE____SEVEN____SEVEN______FOUR____SIX______ONE__ or gp_EGV__NINE____FIVE____SEVEN____FIVE____ONE______FOUR____SIX______ONE__ or gp_EGW__ZERO____FIVE____FIVE____THREE____ZERO______FOUR____SIX______ONE__ or gp_EGW__ONE____TWO____NINE____ONE____FOUR______FOUR____SIX______ONE__ or gp_EGW__ZERO____EIGHT____NINE____ONE____THREE______FOUR____SIX______ONE__ or gp_EGV__NINE____FIVE____NINE____ONE____EIGHT______FOUR____SIX______ONE__ or gp_EGW__ONE____ZERO____FOUR____FOUR____TWO______FOUR____SIX______ONE__ or gp_EGW__ZERO____SEVEN____TWO____ZERO____NINE______FOUR____SIX______ONE__ or gp_EGW__ZERO____EIGHT____TWO____SEVEN____FOUR______FOUR____SIX______ONE__ or gp_EGV__NINE____ONE____TWO____SEVEN____NINE______FOUR____SIX______ONE__ or gp_EGW__ONE____FOUR____SIX____ONE____ZERO______FOUR____SIX______ONE__ or gp_EGV__NINE____ONE____FOUR____EIGHT____THREE______FOUR____SIX______ONE__ or gp_EGW__ONE____FOUR____ONE____SEVEN____ZERO______FOUR____SIX______ONE__ or gp_EGV__NINE____THREE____ONE____FIVE____FOUR______FOUR____SIX______ONE__ or gp_EGV__NINE____NINE____FOUR____EIGHT____ONE______FOUR____SIX______ONE__ or gp_EGV__NINE____THREE____EIGHT____EIGHT____ZERO______FOUR____SIX______ONE__ or gp_EGV__NINE____TWO____THREE____SEVEN____NINE______FOUR____SIX______ONE__ or gp_EGW__ZERO____SIX____SIX____ONE____SIX______FOUR____SIX______ONE__ or gp_EGW__ZERO____FOUR____SIX____TWO____EIGHT______FOUR____SIX______ONE__ or gp_EGW__ONE____THREE____THREE____NINE____EIGHT______FOUR____SIX______ONE__ or gp_EGW__ONE____TWO____THREE____NINE____FIVE______FOUR____SIX______ONE__ or gp_EGW__ZERO____TWO____SEVEN____SIX____SIX______FOUR____SIX______ONE__ or gp_EGW__ZERO____EIGHT____ONE____ZERO____NINE______FOUR____SIX______ONE__ or gp_EGV__NINE____FIVE____SEVEN____TWO____NINE______FOUR____SIX______ONE__ or gp_EGW__ZERO____SEVEN____ZERO____ZERO____THREE______FOUR____SIX______ONE__ or gp_EGW__ONE____ZERO____ZERO____ONE____FIVE______FOUR____SIX______ONE__ or gp_EGW__ZERO____SIX____ZERO____SIX____SIX______FOUR____SIX______ONE__ or gp_EGW__ZERO____THREE____FIVE____NINE____SEVEN______FOUR____SIX______ONE__ or gp_EGV__NINE____FIVE____SIX____EIGHT____FIVE______FOUR____SIX______ONE__ or gp_EGW__ZERO____TWO____ZERO____SEVEN____EIGHT______FOUR____SIX______ONE__ or gp_EGV__NINE____THREE____EIGHT____THREE____FIVE______FOUR____SIX______ONE__ or gp_EGV__NINE____SIX____EIGHT____SEVEN____FIVE______FOUR____SIX______ONE__ or gp_EGV__NINE____THREE____FIVE____ZERO____SEVEN______FOUR____SIX______ONE__ or gp_EGV__NINE____SIX____EIGHT____SEVEN____FOUR______FOUR____SIX______ONE__ or gp_EGW__ZERO____SIX____TWO____SEVEN____SEVEN______FOUR____SIX______ONE__ or gp_EGW__ZERO____ZERO____NINE____THREE____FOUR______FOUR____SIX______ONE__ or gp_EGV__NINE____NINE____EIGHT____FOUR____FIVE______FOUR____SIX______ONE__ or gp_EGW__ZERO____SIX____EIGHT____THREE____ONE______FOUR____SIX______ONE__ or gp_EGW__ZERO____THREE____ONE____THREE____FIVE______FOUR____SIX______ONE__ or gp_EGW__ZERO____THREE____ONE____ZERO____NINE______FOUR____SIX______ONE__ or gp_EGV__NINE____TWO____THREE____EIGHT____FOUR______FOUR____SIX______ONE__ or gp_EGW__ONE____FOUR____ZERO____ONE____ZERO______FOUR____SIX______ONE__ or gp_EGW__ONE____ZERO____TWO____SIX____NINE______FOUR____SIX______ONE__ or gp_EGW__ZERO____EIGHT____ZERO____THREE____SEVEN______FOUR____SIX______ONE__ or gp_EGW__ZERO____NINE____TWO____TWO____EIGHT______FOUR____SIX______ONE__ or gp_EGW__ZERO____TWO____TWO____EIGHT____SIX______FOUR____SIX______ONE__ or gp_EGV__NINE____THREE____SEVEN____EIGHT____FIVE______FOUR____SIX______ONE__ or gp_EGW__ZERO____THREE____FIVE____ONE____FIVE______FOUR____SIX______ONE__ or gp_EGW__ONE____TWO____FIVE____TWO____TWO______FOUR____SIX______ONE__ or gp_EGV__NINE____SEVEN____FIVE____TWO____THREE______FOUR____SIX______ONE__ or gp_EGW__ONE____THREE____EIGHT____SIX____FIVE______FOUR____SIX______ONE__ or gp_EGW__ONE____TWO____EIGHT____FOUR____FIVE______FOUR____SIX______ONE__ or gp_EGV__NINE____ONE____NINE____ONE____FOUR______FOUR____SIX______ONE__ or gp_EGV__NINE____THREE____TWO____ZERO____SIX______FOUR____SIX______ONE__ or gp_EGW__ZERO____TWO____NINE____SIX____THREE______FOUR____SIX______ONE__ or gp_EGW__ZERO____SEVEN____EIGHT____FIVE____EIGHT______FOUR____SIX______ONE__ or gp_EGW__ZERO____ONE____SEVEN____FIVE____NINE______FOUR____SIX______ONE__ or gp_EGV__NINE____SEVEN____TWO____FOUR____NINE______FOUR____SIX______ONE__ or gp_EGV__NINE____TWO____ONE____FIVE____SIX______FOUR____SIX______ONE__ or gp_EGV__NINE____NINE____SEVEN____FIVE____THREE______FOUR____SIX______ONE__ or gp_EGV__NINE____ONE____EIGHT____SIX____ZERO______FOUR____SIX______ONE__ or gp_EGW__ZERO____EIGHT____SIX____THREE____ONE______FOUR____SIX______ONE__ or gp_EGW__ZERO____THREE____ZERO____ZERO____NINE______FOUR____SIX______ONE__ or gp_EGW__ZERO____THREE____ZERO____ZERO____THREE______FOUR____SIX______ONE__ or gp_EGW__ONE____FIVE____TWO____FIVE____FOUR______FOUR____SIX______ONE__ or gp_EGW__ZERO____TWO____FOUR____THREE____ONE______FOUR____SIX______ONE__ or gp_EGV__NINE____FOUR____EIGHT____EIGHT____SEVEN______FOUR____SIX______ONE__ or gp_EGW__ONE____ZERO____FOUR____SEVEN____TWO______FOUR____SIX______ONE__ or gp_EGV__NINE____ONE____TWO____TWO____ZERO______FOUR____SIX______ONE__ or gp_EGW__ZERO____TWO____FIVE____ONE____FIVE______FOUR____SIX______ONE__ or gp_EGW__ZERO____ONE____ONE____EIGHT____FIVE______FOUR____SIX______ONE__ or gp_EGV__NINE____SIX____TWO____TWO____THREE______FOUR____SIX______ONE__ or gp_EGW__ZERO____EIGHT____THREE____TWO____SIX______FOUR____SIX______ONE__ or gp_EGW__ZERO____SIX____ZERO____FOUR____SEVEN______FOUR____SIX______ONE__ or gp_EGW__ZERO____EIGHT____SEVEN____FIVE____ONE______FOUR____SIX______ONE__ or gp_EGW__ZERO____NINE____SEVEN____FOUR____NINE______FOUR____SIX______ONE__ or gp_EGV__NINE____SIX____ONE____SEVEN____FOUR______FOUR____SIX______ONE__ or gp_EGW__ONE____ZERO____SEVEN____ONE____ZERO______FOUR____SIX______ONE__ or gp_EGW__ZERO____TWO____ONE____SEVEN____TWO______FOUR____SIX______ONE__ or gp_EGW__ONE____FOUR____SIX____EIGHT____FIVE______FOUR____SIX______ONE__ or gp_EGV__NINE____THREE____SEVEN____EIGHT____NINE______FOUR____SIX______ONE__ or gp_EGW__ZERO____FOUR____TWO____SIX____TWO______FOUR____SIX______ONE__ or gp_EGW__ONE____TWO____NINE____NINE____TWO______FOUR____SIX______ONE__ or gp_EGV__NINE____TWO____ZERO____FOUR____SEVEN______FOUR____SIX______ONE__ or gp_EGW__ONE____ZERO____TWO____THREE____SIX______FOUR____SIX______ONE__ or gp_EGW__ZERO____TWO____TWO____FIVE____NINE______FOUR____SIX______ONE__ or gp_EGW__ZERO____FOUR____SEVEN____ONE____ONE______FOUR____SIX______ONE__ or gp_EGV__NINE____FOUR____ONE____NINE____EIGHT______FOUR____SIX______ONE__ or gp_EGV__NINE____NINE____THREE____ONE____SIX______FOUR____SIX______ONE__ or gp_EGW__ZERO____FIVE____EIGHT____SEVEN____ZERO______FOUR____SIX______ONE__ or gp_EGV__NINE____FIVE____ONE____SEVEN____SIX______FOUR____SIX______ONE__ or gp_EGV__NINE____SIX____ONE____SEVEN____EIGHT______FOUR____SIX______ONE__ or gp_EGW__ZERO____ONE____TWO____ZERO____FOUR______FOUR____SIX______ONE__ or gp_EGV__NINE____FIVE____SIX____FIVE____SEVEN______FOUR____SIX______ONE__ or gp_EGW__ZERO____ZERO____SEVEN____EIGHT____THREE______FOUR____SIX______ONE__ or gp_EGW__ZERO____SEVEN____FOUR____SIX____EIGHT______FOUR____SIX______ONE__ or gp_EGW__ONE____TWO____TWO____ZERO____THREE______FOUR____SIX______ONE__ or gp_EGV__NINE____ONE____THREE____THREE____FIVE______FOUR____SIX______ONE__ or gp_EGW__ZERO____EIGHT____FIVE____TWO____THREE______FOUR____SIX______ONE__ or gp_EGV__NINE____FOUR____FOUR____FIVE____SIX______FOUR____SIX______ONE__ or gp_EGV__NINE____TWO____THREE____EIGHT____SIX______FOUR____SIX______ONE__ or gp_EGV__NINE____FOUR____EIGHT____EIGHT____ZERO______FOUR____SIX______ONE__ or gp_EGW__ZERO____FIVE____ONE____EIGHT____THREE______FOUR____SIX______ONE__ or gp_EGW__ZERO____EIGHT____ONE____FIVE____NINE______FOUR____SIX______ONE__ or gp_EGV__NINE____EIGHT____SEVEN____ONE____SIX______FOUR____SIX______ONE__ or gp_EGV__NINE____ONE____TWO____EIGHT____ZERO______FOUR____SIX______ONE__ or gp_EGW__ZERO____TWO____FOUR____THREE____FOUR______FOUR____SIX______ONE__ or gp_EGW__ONE____THREE____ZERO____FOUR____SIX______FOUR____SIX______ONE__ or gp_EGV__NINE____NINE____EIGHT____FOUR____FOUR______FOUR____SIX______ONE__ or gp_EGW__ZERO____SEVEN____TWO____ZERO____EIGHT______FOUR____SIX______ONE__ or gp_EGW__ONE____ZERO____ZERO____SEVEN____FOUR______FOUR____SIX______ONE__ or gp_EGW__ONE____FOUR____ONE____EIGHT____THREE______FOUR____SIX______ONE__ or gp_EGV__NINE____THREE____SIX____TWO____ZERO______FOUR____SIX______ONE__ or gp_EGW__ZERO____ZERO____SEVEN____FIVE____SIX______FOUR____SIX______ONE__ or gp_EGW__ZERO____THREE____THREE____FOUR____ZERO______FOUR____SIX______ONE__ or gp_EGW__ZERO____ZERO____SIX____EIGHT____EIGHT______FOUR____SIX______ONE__ or gp_EGW__ZERO____FIVE____FOUR____ZERO____SEVEN______FOUR____SIX______ONE__ or gp_EGW__ONE____ZERO____ZERO____TWO____TWO______FOUR____SIX______ONE__ or gp_EGW__ZERO____THREE____ZERO____THREE____ONE______FOUR____SIX______ONE__ or gp_EGW__ONE____FOUR____THREE____THREE____ZERO______FOUR____SIX______ONE__ or gp_EGW__ONE____TWO____TWO____EIGHT____TWO______FOUR____SIX______ONE__ or gp_EGW__ZERO____TWO____TWO____SIX____ZERO______FOUR____SIX______ONE__ or

(continued) gp_EGW__ONE____TWO____NINE____ONE____FIVE______FOUR____SIX______ONE__ or gp_EGV__NINE____TWO____THREE____FOUR____FOUR______FOUR____SIX______ONE__ or gp_EGV__NINE____TWO____ZERO____NINE____NINE______FOUR____SIX______ONE__

7. CMP phosphatase
   CMP + H2O -> cytidine + phosphate  (cytosol)
   Genes: gp_EGV__NINE____NINE____SEVEN____EIGHT____NINE______FOUR____SIX______ONE__ or gp_EGV__NINE____EIGHT____NINE____FIVE____ZERO______FOUR____SIX______ONE__ or gp_EGW__ONE____ZERO____NINE____FIVE____SIX______FOUR____SIX______ONE__ or gp_EGV__NINE____TWO____THREE____FIVE____NINE______FOUR____SIX______ONE__ or gp_EGW__ZERO____THREE____NINE____FOUR____TWO______FOUR____SIX______ONE__ or gp_EGV__NINE____TWO____FIVE____SEVEN____NINE______FOUR____SIX______ONE__ or gp_EGV__NINE____ONE____SIX____THREE____NINE______FOUR____SIX______ONE__ or gp_EGW__ZERO____TWO____SEVEN____THREE____SIX______FOUR____SIX______ONE__ or gp_EGW__ZERO____SEVEN____THREE____TWO____SIX______FOUR____SIX______ONE__ or gp_EGW__ZERO____TWO____SEVEN____THREE____SEVEN______FOUR____SIX______ONE__ or gp_EGW__ZERO____ZERO____ONE____TWO____THREE______FOUR____SIX______ONE__ or gp_EGW__ZERO____EIGHT____ZERO____TWO____FOUR______FOUR____SIX______ONE__ or gp_EGW__ZERO____FIVE____SIX____FIVE____TWO______FOUR____SIX______ONE__ or gp_EGW__ZERO____NINE____SEVEN____ZERO____FOUR______FOUR____SIX______ONE__ or gp_EGV__NINE____FOUR____FIVE____ZERO____SEVEN______FOUR____SIX______ONE__

Subsystem: UTP and CTP dephosphorylation I